Base excision repair - Geobacillus sp. 12AMOR1
KEGG pathway gea03410
Organism: Geobacillus sp. 12AMOR1 (Prokaryotes > Bacteria > Bacilli > Geobacillus)
Derived from the reference map by orthology, which does not show that the pathway is active here.
Class: Genetic Information Processing > Replication and repair

Genes
  nth (GARCT_02146): Endonuclease III [K10773; EC 3.2.2.-, 4.2.99.18]
  ung (GARCT_03405): Uracil-DNA glycosylase [K03648; EC 3.2.2.27]
  yfhQ (GARCT_00509): putative A/G-specific adenine glycosylase YfhQ [K03575; EC 3.2.2.31]
  mutM (GARCT_02784): Formamidopyrimidine-DNA glycosylase [K10563; EC 3.2.2.23, 4.2.99.18]
  alkA (GARCT_00467): DNA-3-methyladenine glycosylase [K01247; EC 3.2.2.21]
  nfo (GARCT_02456): putative endonuclease 4 [K01151; EC 3.1.21.2]
  polA (GARCT_02785): DNA polymerase I [K02335; EC 2.7.7.7]
  recJ (GARCT_02631): Single-stranded-DNA-specific exonuclease RecJ [K07462; EC 3.1.-.-]
  ligA (GARCT_00336): DNA ligase [K01972; EC 6.5.1.2]
